FNEB7-bin-4_model_KBase_model (celawson87/reverseEcology): Folate biosynthesis
Organism: an organism or community that the file does not name
12 reactions and 8 genes.
The model file names no subsystems; reactions are grouped by the subsystem or pathway that their identifiers have in BiGG, VMH, KEGG or MetaCyc, so a group may be only a fragment of its pathway.

reaction | equation | compartment | EC | gene rule | PMID
rxn02504_c0: 2 amino 4 hydroxy 6 D erythro 1 2 3 trihydroxypropyl 7 8 dihydropteridine glycolaldehyde lyase | Dihydroneopterin ⇌ Glycolaldehyde + 6-hydroxymethyl dihydropterin | cytosol_0 | 4.1.2.25 | FNEB7-bin-4.genome.CDS.3081 | -
rxn02503_c0: ATP 2 amino 4 hydroxy 6 hydroxymethyl 7 8 dihydropteridine 6 pyrophosphotransferase | ATP + 6-hydroxymethyl dihydropterin ⇌ AMP + H+ + 2-Amino-4-hydroxy-6-hydroxymethyl-7-8-dihydropteridinediphosphate | cytosol_0 | 2.7.6.3 | FNEB7-bin-4.genome.CDS.3082 | -
rxn02201_c0: 2 amino 4 hydroxy 6 hydroxymethyl 7 8 dihydropteridine diphosphate 4 aminobenzoate 2 amino 4 hydroxydihydropteridine 6 methenyltransferase | ABEE + 2-Amino-4-hydroxy-6-hydroxymethyl-7-8-dihydropteridinediphosphate → PPi + H+ + Dihydropteroate | cytosol_0 | 2.5.1.15 | FNEB7-bin-4.genome.CDS.3080 | -
rxn02200_c0: 2 amino 4 hydroxy 6 hydroxymethyl 7 8 dihydropteridine 4 aminobenzoate 2 amino 4 hydroxydihydropteridine 6 methenyltransferase | ABEE + 6-hydroxymethyl dihydropterin ⇌ H2O + Dihydropteroate | cytosol_0 | 2.5.1.15 | FNEB7-bin-4.genome.CDS.3080 | -
rxn01603_c0: 7,8-dihydropteroate:L-glutamate ligase (ADP-forming) | ATP + L-Glutamate + Dihydropteroate → ADP + Phosphate + H+ + Dihydrofolate | cytosol_0 | 6.3.2.12, 6.3.2.17 | (FNEB7-bin-4.genome.CDS.5076) and (FNEB7-bin-4.genome.CDS.5076) | -
rxn01257_c0: chorismate:L-glutamine aminotransferase | L-Glutamine + Chorismate ⇌ L-Glutamate + ADC | cytosol_0 | 2.6.1.85 | ((FNEB7-bin-4.genome.CDS.2881)) or ((FNEB7-bin-4.genome.CDS.2881)) or ((FNEB7-bin-4.genome.CDS.4216)) | -
rxn00689_c0: Tetrahydrofolate:L-glutamate gamma-ligase (ADP-forming) | ATP + L-Glutamate + Tetrahydrofolate → ADP + Phosphate + H+ + THF-L-glutamate | cytosol_0 | 6.3.2.17 | (FNEB7-bin-4.genome.CDS.5076) and (FNEB7-bin-4.genome.CDS.5076) | -
rxn03841_c0: 4-amino-4-deoxychorismate pyruvate-lyase | ADC → Pyruvate + H+ + ABEE | cytosol_0 | 4.1.3.38 | FNEB7-bin-4.genome.CDS.3102 | -
rxn00302_c0: GTP 8 9 hydrolase | H2O + GTP → Formamidopyrimidine nucleoside triphosphate | cytosol_0 | 3.5.4.16 | FNEB7-bin-4.genome.CDS.3079 | -
rxn03419_c0: formamidopyrimidine nucleoside triphosphate amidohydrolase | H2O + Formamidopyrimidine nucleoside triphosphate ⇌ Formate + H+ + 2,5-Diaminopyrimidine nucleoside triphosphate | cytosol_0 | 3.5.4.16 | FNEB7-bin-4.genome.CDS.3079 | -
rxn03421_c0: 2 5 Diaminopyrimidine nucleoside triphosphate mutase | 2,5-Diaminopyrimidine nucleoside triphosphate ⇌ 2,5-Diamino-6-(5'-triphosphoryl-3',4'-trihydroxy-2'-oxopentyl)- amino-4-oxopyrimidine | cytosol_0 | 3.5.4.16 | FNEB7-bin-4.genome.CDS.3079 | -
rxn03174_c0: 2 Amino 4 hydroxy 6 erythro 1 2 3 trihydroxypropyl dihydropteridine triphosphate hydrolase | 2,5-Diamino-6-(5'-triphosphoryl-3',4'-trihydroxy-2'-oxopentyl)- amino-4-oxopyrimidine → H2O + 7,8-Dihydroneopterin 3'-triphosphate | cytosol_0 | 3.5.4.16 | FNEB7-bin-4.genome.CDS.3079 | -

Genes: FNEB7-bin-4.genome.CDS.3080, FNEB7-bin-4.genome.CDS.3081, FNEB7-bin-4.genome.CDS.3079, FNEB7-bin-4.genome.CDS.3082, FNEB7-bin-4.genome.CDS.3102, FNEB7-bin-4.genome.CDS.2881, FNEB7-bin-4.genome.CDS.4216, FNEB7-bin-4.genome.CDS.5076